Glyoxylate and dicarboxylate metabolism in Neisseria mucosa ATCC 25996
Subsystem of AGORA 1.03 Neisseria mucosa ATCC 25996, a genome-scale metabolic model of Neisseria mucosa ATCC 25996. It holds 3 reactions and 3 genes.

1. Glyoxylate Oxidase (GLXO1)
   glyoxylate + H2O + NAD+ -> 2 H+ + NADH + oxalate(2-)  (cytosol)
   Genes: g.2185.peg.2208

2. Glycolate dehydrogenase (NAD) (GLYCLTDx), EC 1.1.1.26, 1.1.1.29, 1.1.1.79
   glyoxylate + H+ + NADH -> glycolate + NAD+  (cytosol)
   Genes: g.2185.peg.724

3. Phosphoglycolate Phosphatase (PGLYCP), EC 3.1.3.18
   2-phosphonatoglycolate(3-) + H2O -> glycolate + phosphate  (cytosol)
   Genes: g.2185.peg.2177